Pathway: RNA polymerase - Dickeya fangzhongdai ND14b
KEGG pathway ced03020
Organism: Dickeya fangzhongdai ND14b (Prokaryotes > Bacteria > Enterobacteria > Dickeya)
Projected from a reference pathway through KEGG orthologs, so not all of it need apply to this organism.
Class: Genetic Information Processing > Transcription

Genes:
* rpoB (LH89_11075): DNA-directed RNA polymerase subunit beta [K03043; EC 2.7.7.6]
* LH89_11070: DNA-directed RNA polymerase subunit beta' [K03046; EC 2.7.7.6]
* LH89_14780: DNA-directed RNA polymerase subunit alpha [K03040; EC 2.7.7.6]
* rpoZ (LH89_12835): DNA-directed RNA polymerase subunit omega [K03060; EC 2.7.7.6]
